Cysteine and methionine metabolism in an organism or community that the file does not name
Subsystem of TBepi2754_SEED_model (celawson87/reverseEcology), a genome-scale metabolic model of an organism or community that the file does not name. It holds 11 reactions and 11 genes.
The model file names no subsystems; reactions are grouped by the subsystem or pathway that their identifiers have in BiGG, VMH, KEGG or MetaCyc, so a group may be only a fragment of its pathway.

1. 5'-Methylthioadenosine:orthophosphate (rxn01022_c0), EC 2.4.2.28
   H+ + 5-Methylthioadenosine + Phosphate ⇌ Adenine + methylthioribose-1-phosphate  (cytosol_0)
   Genes: kb|g.261652.CDS.843

2. Acetyl-CoA:L-homoserine O-acetyltransferase (rxn01303_c0), EC 2.3.1.31
   L-Homoserine + Acetyl-CoA → O-Acetyl-L-homoserine + CoA  (cytosol_0)
   Genes: kb|g.261652.CDS.714

3. O-Acetyl-L-homoserine acetate-lyase (adding methanethiol) (rxn06078_c0), EC 2.5.1.49
   O-Acetyl-L-homoserine + H2S2O3 + trdrd → trdox + Homocysteine + Sulfite + Acetate  (cytosol_0)
   Genes: kb|g.261652.CDS.715 or kb|g.261652.CDS.1229

4. O-Acetyl-L-homoserine succinate-lyase (adding cysteine) (rxn02302_c0), EC 4.2.99.9
   O-Acetyl-L-homoserine + L-Cysteine ⇌ Cystathionine + Acetate  (cytosol_0)
   Genes: kb|g.261652.CDS.686

5. 5-Methyltetrahydrofolate:L-homocysteine S-methyltransferase (rxn00693_c0), EC 2.1.1.14
   5-Methyltetrahydrofolate + Homocysteine ⇌ L-Methionine + Tetrahydrofolate  (cytosol_0)
   Genes: kb|g.261652.CDS.1317 or kb|g.261652.CDS.493 or kb|g.261652.CDS.490

6. ATP:L-methione S-adenosyltransferase (rxn00126_c0), EC 2.5.1.6
   L-Methionine + ATP + H2O → Phosphate + S-Adenosyl-L-methionine + PPi  (cytosol_0)
   Genes: kb|g.261652.CDS.123

7. L-methionine:oxidized-thioredoxin S-oxidoreductase (rxn06077_c0), EC 1.8.4.13
   trdox + L-Methionine + H2O ⇌ L-Methionine S-oxide + trdrd  (cytosol_0)
   Genes: kb|g.261652.CDS.689

8. S-Adenosyl-L-homocysteine hydrolase (rxn00141_c0), EC 3.3.1.1
   H2O + S-Adenosyl-homocysteine ⇌ Adenosine + Homocysteine  (cytosol_0)
   Genes: kb|g.261652.CDS.200

9. O-Acetyl-L-homoserine acetate-lyase (adding methanethiol) (rxn00952_c0), EC 4.2.99.10
   O-Acetyl-L-homoserine + H2S → H+ + Homocysteine + Acetate  (cytosol_0)
   Genes: kb|g.261652.CDS.715 or kb|g.261652.CDS.1229

10. O-Succinyl-L-homoserine succinate-lyase (adding cysteine) (rxn00740_c0), EC 2.5.1.48
   H2O + O-Succinyl-L-homoserine → H+ + Succinate + NH3 + 2-Oxobutyrate  (cytosol_0)
   Genes: kb|g.261652.CDS.686

11. O-Succinyl-L-homoserine succinate-lyase (adding cysteine) (rxn05957_c0), EC 2.5.1.48
   H2S + O-Succinyl-L-homoserine → H+ + Succinate + Homocysteine  (cytosol_0)
   Genes: kb|g.261652.CDS.715 or kb|g.261652.CDS.1229

Genes: kb|g.261652.CDS.715, kb|g.261652.CDS.1229, kb|g.261652.CDS.686, kb|g.261652.CDS.843, kb|g.261652.CDS.1317, kb|g.261652.CDS.493, kb|g.261652.CDS.490, kb|g.261652.CDS.714, kb|g.261652.CDS.123, kb|g.261652.CDS.200, kb|g.261652.CDS.689